Pyruvate metabolism - Klebsiella pneumoniae 30684/NJST258_2
KEGG pathway kps00620
Organism: Klebsiella pneumoniae 30684/NJST258_2 (Prokaryotes > Bacteria > Enterobacteria > Klebsiella)
The steps and any description are KEGG's general ones. This genome's genes are matched to them by orthology.
Class: Metabolism > Carbohydrate metabolism

## Pyruvate oxidation, pyruvate => acetyl-CoA (module M00307, complete in this genome)
1) Pyruvate + Thiamin diphosphate => 2-(alpha-Hydroxyethyl)thiamine diphosphate. Pyruvate + Thiamin diphosphate <=> 2-(alpha-Hydroxyethyl)thiamine diphosphate + CO2 (R00014, EC 1.2.4.1). Catalysed by pyruvate dehydrogenase E1 component: KPNJ2_04566.
2) 2-(alpha-Hydroxyethyl)thiamine diphosphate + Enzyme N6-(lipoyl)lysine <=> [Dihydrolipoyllysine-residue acetyltransferase] S-acetyldihydrolipoyllysine + Thiamin diphosphate (R03270, EC 1.2.4.1). Catalysed by pyruvate dehydrogenase E1 component: KPNJ2_04566.
3) [Dihydrolipoyllysine-residue acetyltransferase] S-acetyldihydrolipoyllysine <=> Acetyl-CoA + Enzyme N6-(dihydrolipoyl)lysine. Acetyl-CoA + Enzyme N6-(dihydrolipoyl)lysine <=> CoA + [Dihydrolipoyllysine-residue acetyltransferase] S-acetyldihydrolipoyllysine (R02569, EC 2.3.1.12). Catalysed by pyruvate dehydrogenase E2 component (dihydrolipoyllysine-residue acetyltransferase): KPNJ2_04403, KPNJ2_04565.
- Alternative to steps 1-3: Pyruvate => Acetyl-CoA. Pyruvate + CoA + NAD+ <=> Acetyl-CoA + CO2 + NADH + H+ (R00209, EC 1.2.1.104). Catalysed by pyruvate dehydrogenase E1 component: KPNJ2_04566; dihydrolipoyl dehydrogenase: KPNJ2_04404, KPNJ2_04564; pyruvate dehydrogenase E2 component (dihydrolipoyllysine-residue acetyltransferase): KPNJ2_04403, KPNJ2_04565. Alternatively: 2 Reduced ferredoxin + Acetyl-CoA + CO2 + 2 H+ <=> 2 Oxidized ferredoxin + Pyruvate + CoA (R01196, EC 1.2.7.1). Catalysed by pyruvate-ferredoxin/flavodoxin oxidoreductase: KPNJ2_03045. Alternatively: Pyruvate + CoA + Oxidized flavodoxin <=> Acetyl-CoA + CO2 + Reduced flavodoxin (R10866, EC 1.2.8.1). Catalysed by pyruvate-ferredoxin/flavodoxin oxidoreductase: KPNJ2_03045.
4) Enzyme N6-(dihydrolipoyl)lysine <=> Enzyme N6-(lipoyl)lysine. Enzyme N6-(dihydrolipoyl)lysine + NAD+ <=> Enzyme N6-(lipoyl)lysine + NADH + H+ (R07618, EC 1.8.1.4). Catalysed by dihydrolipoyl dehydrogenase: KPNJ2_04404, KPNJ2_04564.

## Phosphate acetyltransferase-acetate kinase pathway, acetyl-CoA => acetate (module M00579, complete in this genome)
1) Acetyl-CoA <=> Acetyl phosphate. Acetyl-CoA + Orthophosphate <=> CoA + Acetyl phosphate (R00230, EC 2.3.1.8). Catalysed by phosphotransacetylase: KPNJ2_01514; phosphate acetyltransferase: KPNJ2_01622.
2) Acetyl phosphate <=> Acetate. ATP + Acetate <=> ADP + Acetyl phosphate (R00315, EC 2.7.2.1). Catalysed by acetate kinase: KPNJ2_01623.

## CAM (Crassulacean acid metabolism), dark (module M00168, complete in this genome)
1) Phosphoenolpyruvate + CO2 => Oxaloacetate. Orthophosphate + Oxaloacetate <=> H2O + Phosphoenolpyruvate + CO2 (R00345, EC 4.1.1.31). Catalysed by phosphoenolpyruvate carboxylase: KPNJ2_05306.
2) Oxaloacetate <=> (S)-Malate. (S)-Malate + NAD+ <=> Oxaloacetate + NADH + H+ (R00342, EC 1.1.1.37). Catalysed by malate dehydrogenase: KPNJ2_00554.

## Further reactions
- (S)-Malate <=> Pyruvate + CO2. (S)-Malate + NADP+ <=> Pyruvate + CO2 + NADPH + H+ (R00216, EC 1.1.1.40). Catalysed by malate dehydrogenase (oxaloacetate-decarboxylating)(NADP+): KPNJ2_01509.
- Pyruvate <=> Phosphoenolpyruvate. ATP + Pyruvate + H2O <=> AMP + Phosphoenolpyruvate + Orthophosphate (R00199, EC 2.7.9.2). Catalysed by pyruvate, water dikinase: KPNJ2_02255.
- Phosphoenolpyruvate => Pyruvate. ATP + Pyruvate <=> ADP + Phosphoenolpyruvate (R00200, EC 2.7.1.40). Catalysed by pyruvate kinase: KPNJ2_02013, KPNJ2_02287.
- Acetyl phosphate => Acetate. Acetyl phosphate + H2O <=> Acetate + Orthophosphate (R00317, EC 3.6.1.7). Catalysed by acylphosphatase: KPNJ2_03515.
- Acetyl-CoA + Formate <=> Pyruvate. Acetyl-CoA + Formate <=> CoA + Pyruvate (R00212, EC 2.3.1.54). Catalysed by formate C-acetyltransferase: KPNJ2_02102, KPNJ2_03580.
- Acetate <=> Acetyl adenylate. ATP + Acetate <=> Diphosphate + Acetyl adenylate (R00316, EC 6.2.1.1). Catalysed by acetyl-CoA synthetase: KPNJ2_05104.
- Acetyl adenylate <=> Acetyl-CoA. Acetyl adenylate + CoA <=> AMP + Acetyl-CoA (R00236, EC 6.2.1.1). Catalysed by acetyl-CoA synthetase: KPNJ2_05104.
- Acetyl-CoA => Acetoacetyl-CoA. 2 Acetyl-CoA <=> CoA + Acetoacetyl-CoA (R00238, EC 2.3.1.9). Catalysed by acetyl-CoA C-acetyltransferase: KPNJ2_01005, KPNJ2_02373, KPNJ2_02762.
- Acetyl-CoA => (S)-Malate. (S)-Malate + CoA <=> Acetyl-CoA + H2O + Glyoxylate (R00472, EC 2.3.3.9). Catalysed by malate synthase: KPNJ2_05196.
- (S)-Malate <=> Pyruvate. (S)-Malate + NAD+ <=> Pyruvate + CO2 + NADH + H+ (R00214, EC 1.1.1.38). Catalysed by malate dehydrogenase (oxaloacetate-decarboxylating): KPNJ2_02586.
- Pyruvate => Acetate. Pyruvate + Ubiquinone + H2O <=> Acetate + Ubiquinol + CO2 (R03145, EC 1.2.5.1). Catalysed by pyruvate dehydrogenase (quinone): KPNJ2_03609.
- Acetyl-CoA => Malonyl-CoA. ATP + Acetyl-CoA + HCO3- <=> ADP + Orthophosphate + Malonyl-CoA (R00742, EC 6.4.1.2). Catalysed by acetyl-CoA carboxylase, biotin carboxylase subunit: KPNJ2_00532; acetyl-CoA carboxylase carboxyl transferase subunit alpha: KPNJ2_04474; acetyl-CoA carboxylase carboxyl transferase subunit beta: KPNJ2_01602; acetyl-CoA carboxylase biotin carboxyl carrier protein: KPNJ2_00533.
- Acetyl-CoA <=> Acetate. Acetyl-CoA + Propanoate <=> Acetate + Propanoyl-CoA (R00928, EC 2.8.3.1). Catalysed by propionate CoA-transferase: KPNJ2_02760.
- Acetyl-CoA => alpha-Isopropylmalate. alpha-Isopropylmalate + CoA <=> Acetyl-CoA + 3-Methyl-2-oxobutanoic acid + H2O (R01213, EC 2.3.3.13). Catalysed by 2-isopropylmalate synthase: KPNJ2_01252, KPNJ2_04609.
- Pyruvate <=> (R)-Lactate. (R)-Lactate + Quinone <=> Pyruvate + Hydroquinone (R11591, EC 1.1.5.12). Catalysed by D-lactate dehydrogenase (quinone): KPNJ2_01756.
- (R)-Lactate <=> Pyruvate. (R)-Lactate + NAD+ <=> Pyruvate + NADH + H+ (R00704, EC 1.1.1.28). Catalysed by D-lactate dehydrogenase (quinone): KPNJ2_01756; D-lactate dehydrogenase: KPNJ2_03042.
- Oxaloacetate <=> Phosphoenolpyruvate. ATP + Oxaloacetate <=> ADP + Phosphoenolpyruvate + CO2 (R00341, EC 4.1.1.49). Catalysed by phosphoenolpyruvate carboxykinase (ATP): KPNJ2_00362, KPNJ2_02109.
- Phosphoenolpyruvate => Pyruvate. Nucleoside triphosphate + Pyruvate <=> NDP + Phosphoenolpyruvate (R02320, EC 2.7.1.40). Catalysed by pyruvate kinase: KPNJ2_02013, KPNJ2_02287.
- Oxaloacetate => Pyruvate. Oxaloacetate + 2 Sodium cation <=> Pyruvate + CO2 + 2 Sodium cation (R12212, EC 7.2.4.2). Catalysed by oxaloacetate decarboxylase (Na+ extruding) subunit alpha: KPNJ2_04664; oxaloacetate decarboxylase (Na+ extruding) subunit gamma: KPNJ2_04663; carboxybiotin decarboxylase: KPNJ2_04665.
- (S)-Malate <=> Fumarate. (S)-Malate <=> Fumarate + H2O (R01082, EC 4.2.1.2). Catalysed by fumarate hydratase D: KPNJ2_02291; fumarate hydratase, class I: KPNJ2_02974, KPNJ2_02935; fumarate hydratase, class II: KPNJ2_02973.
- Fumarate => Succinate. Quinone + Succinate <=> Hydroquinone + Fumarate (R02164, EC 1.3.5.1). Catalysed by succinate dehydrogenase flavoprotein subunit: KPNJ2_05022; succinate dehydrogenase iron-sulfur subunit: KPNJ2_05023; succinate dehydrogenase subunit C: KPNJ2_05024; succinate dehydrogenase subunit D: KPNJ2_05025.
- (S)-Malate <=> Oxaloacetate. (S)-Malate + FAD <=> Oxaloacetate + FADH2 (R01257, EC 1.1.5.4). Catalysed by malate dehydrogenase (quinone): KPNJ2_01692, KPNJ2_02925.
- (S)-Lactate => Pyruvate. (S)-Lactate + 2 Ferricytochrome c <=> Pyruvate + 2 Ferrocytochrome c + 2 H+ (R00196, EC 1.1.2.3). Catalysed by L-lactate dehydrogenase (cytochrome): KPNJ2_00168, KPNJ2_02275.
- (S)-Lactate <=> Pyruvate. (S)-Lactate + NAD+ <=> Pyruvate + NADH + H+ (R00703, EC 1.1.1.27). Catalysed by L-lactate dehydrogenase: KPNJ2_02835.
- Ethanol <=> Acetaldehyde. Ethanol + NADP+ <=> Acetaldehyde + NADPH + H+ (R00746, EC 1.1.1.2). Catalysed by alcohol/geraniol dehydrogenase (NADP+): KPNJ2_04872; alcohol dehydrogenase (NADP+): KPNJ2_00090.
- Acetaldehyde <=> Acetyl-CoA. Acetaldehyde + CoA + NAD+ <=> Acetyl-CoA + NADH + H+ (R00228, EC 1.2.1.10). Catalysed by aldehyde dehydrogenase: KPNJ2_01517; acetaldehyde dehydrogenase / alcohol dehydrogenase: KPNJ2_02208; acetaldehyde dehydrogenase: KPNJ2_02304.
- Acetaldehyde <=> Acetate. Acetaldehyde + NADP+ + H2O <=> Acetate + NADPH + H+ (R00711, EC 1.2.1.-). Catalysed by aldehyde dehydrogenase: KPNJ2_01281.
- Ethanol <=> Acetaldehyde. Ethanol + NAD+ <=> Acetaldehyde + NADH + H+ (R00754, EC 1.1.1.1). Catalysed by alcohol dehydrogenase: KPNJ2_05347; S-(hydroxymethyl)glutathione dehydrogenase / alcohol dehydrogenase: KPNJ2_02475, KPNJ2_05585; alcohol dehydrogenase: KPNJ2_01519; acetaldehyde dehydrogenase / alcohol dehydrogenase: KPNJ2_02208; alcohol dehydrogenase, propanol-preferring: KPNJ2_02581.
- (R)-S-Lactoylglutathione => (R)-Lactate. (R)-S-Lactoylglutathione + H2O <=> Glutathione + (R)-Lactate (R01736, EC 3.1.2.6). Catalysed by hydroxyacylglutathione hydrolase: KPNJ2_04444, KPNJ2_03557.
- (R)-Lactaldehyde <=> Methylglyoxal. (R)-Lactaldehyde + NAD+ <=> Methylglyoxal + NADH + H+ (R02527, EC 1.1.1.79). Catalysed by glyoxylate/hydroxypyruvate reductase: KPNJ2_01295, KPNJ2_03461.
- Methylglyoxal => Pyruvate. Methylglyoxal + NAD+ + H2O <=> Pyruvate + NADH + H+ (R00203, EC 1.2.1.22). Catalysed by lactaldehyde dehydrogenase / glycolaldehyde dehydrogenase: KPNJ2_02993.
- (S)-Lactaldehyde => (S)-Lactate. (S)-Lactaldehyde + NAD+ + H2O <=> (S)-Lactate + NADH + H+ (R01446, EC 1.2.1.22). Catalysed by lactaldehyde dehydrogenase / glycolaldehyde dehydrogenase: KPNJ2_02993.
- (R)-S-Lactoylglutathione <=> Methylglyoxal. (R)-S-Lactoylglutathione <=> Glutathione + Methylglyoxal (R02530, EC 4.4.1.5). Catalysed by lactoylglutathione lyase: KPNJ2_02758, KPNJ2_02408, KPNJ2_02435.
- Ethanol => Acetaldehyde. Ethanol + Ubiquinone <=> Acetaldehyde + Ubiquinol (R09479, EC 1.1.5.5). Catalysed by alcohol dehydrogenase (quinone), cytochrome c subunit: KPNJ2_02343.

## Other genes on the map
- KPNJ2_00208: Gluconate 2-dehydrogenase [K00090; EC 1.1.1.79, 1.1.1.81, 1.1.1.215]

## Modules complete in this genome
- Phosphate acetyltransferase-acetate kinase pathway, acetyl-CoA => acetate (M00579)
- CAM (Crassulacean acid metabolism), dark (M00168)
- Pyruvate oxidation, pyruvate => acetyl-CoA (M00307)
